Cysteine Metabolism in an organism or community that the file does not name
Subsystem of SRR9219863.asm1 (Gibbons-Lab/2021_microbiome_course_data), a genome-scale metabolic model of an organism or community that the file does not name. It holds 20 reactions and 38 genes.
The model file names no subsystems; reactions are grouped by the subsystem or pathway that their identifiers have in BiGG, VMH, KEGG or MetaCyc, so a group may be only a fragment of its pathway.

- 3-Sulfino-L-alanine + 2-Oxoglutarate + H+ <-> 3-Sulfinopyruvate + L-Glutamate in the cytosol. 3-sulfino-alanine transaminase (irreversible) (EC 2.6.1.1), encoded by k141_1363_4 or k141_545_6 or k141_887_84.
- Cys Gly + H2O -> L-Cysteine + Glycine in the cytosol. Alanyl aminopeptidase (cys-gly) (EC 3.4.11.1, 3.4.11.2, 3.4.11.23, 3.4.13.-, 3.4.13.18), encoded by k141_1404_3 or k141_545_2 or k141_608_121 or k141_745_245 or k141_745_252 or k141_766_101 or (k141_1122_27 and k141_608_121).
- L-Cysteine + H2O -> Hydrogen sulfide + Ammonium + Pyruvate in the cytosol. Cysteine Desulfhydrase (EC 4.4.1.1, 4.4.1.28, 4.4.1.8), encoded by k141_103_7 or k141_1079_40 or k141_1318_16 or k141_677_94 or k141_684_51.
- O-Acetyl-L-serine + Hydrogen sulfide -> Acetate + L-Cysteine + H+ in the cytosol. Cysteine synthase (EC 2.5.1.47, 2.5.1.65), encoded by k141_1365_2 or k141_745_140 or k141_745_146.
- L-Cysteine <-> L-Alanine + Sulfur in the cytosol. Cysteine desulfurase, encoded by k141_745_252.
- 2-Oxoglutarate + L-Cysteine -> L-Glutamate + Mercaptopyruvate in the cytosol. Cysteine transaminase (EC 2.6.1.1, 2.6.1.3), encoded by k141_1363_4 or k141_545_6 or k141_887_84.
- Hydrogen cyanide + Mercaptopyruvate -> H+ + Pyruvate + Thiocyanate in the cytosol. 3-mercaptopyruvate sulfurtransferase (EC 2.8.1.2), encoded by k141_1227_141 or k141_745_242.
- O-Acetyl-L-serine + Hydrogen sulfide -> Acetate + L-Cysteine + H+ in the cytosol. Cysteine synthase (EC 2.5.1.47, 2.5.1.65), encoded by k141_1365_2.
- 3-Sulfino-L-alanine + 2-Oxoglutarate + H+ -> 3-Sulfinopyruvate + L-Glutamate in the cytosol. ASPA2, encoded by k141_1363_4.
- D-Cysteine + H2O -> Hydrogen sulfide + Ammonium + Pyruvate in the cytosol. D-cysteine desulfhydrase (EC 4.4.1.15), encoded by k141_1318_16.
- ATP + GTP + H2O + Sulfate -> Adenosine 5'-phosphosulfate + GDP + Phosphate + Diphosphate in the cytosol. Sulfate adenyltransferase (EC 2.7.7.4), encoded by k141_212_95 and k141_212_96.
- Adenosine 5'-phosphosulfate + ATP -> ADP + H+ + 3'-Phosphoadenylyl sulfate in the cytosol. Adenylyl-sulfate kinase (EC 2.7.1.25), encoded by k141_212_94 or k141_212_95 or (k141_212_95 and k141_212_96).
- 3'-Phosphoadenylyl sulfate + Reduced thioredoxin -> 2 H+ + Adenosine 3',5'-bisphosphate + Sulfite + Oxidized thioredoxin in the cytosol. Phosphoadenylyl-sulfate reductase (thioredoxin) (EC 1.8.4.8), encoded by k141_1155_49 or k141_1216_41 or k141_212_107 or k141_716_16 or k141_975_24 or (k141_1216_41 and k141_212_107) or (k141_212_107 and k141_716_16).
- H2O + Adenosine 3',5'-bisphosphate -> AMP + Phosphate in the cytosol. 3',5'-bisphosphate nucleotidase (EC 3.1.3.7, 3.1.3.97), encoded by k141_212_88 or k141_608_78.
- 5 H+ + 3 NADPH + Sulfite -> 3 H2O + Hydrogen sulfide + 3 NADP+ in the cytosol. Sulfite reductase (NADPH2) (EC 1.8.1.2), encoded by k141_212_108 or k141_212_109 or (k141_212_108 and k141_212_109).
- Glutaredoxin (reduced) + 3'-Phosphoadenylyl sulfate -> Glutaredoxin (oxidized) + 2 H+ + Adenosine 3',5'-bisphosphate + Sulfite in the cytosol. Phosphoadenylyl-sulfate reductase (glutaredoxin) (EC 1.8.4.8), encoded by k141_212_107 or k141_545_83 or k141_677_61 or k141_956_60 or (k141_212_107 and k141_499_88) or (k141_212_107 and k141_545_83) or (k141_212_107 and k141_677_61) or (k141_212_107 and k141_956_60).
- Acetyl-CoA + L-Serine <-> O-Acetyl-L-serine + CoA in the cytosol. Serine O-acetyltransferase (EC 2.3.1.30), encoded by k141_444_2 or k141_956_63.
- O-Acetyl-L-serine + Reduced thioredoxin + Thiosulfate -> Acetate + L-Cysteine + H+ + Sulfite + Oxidized thioredoxin in the cytosol. Cysteine synthase  Thiosulfate (EC 2.5.1.47, 2.5.1.49, 4.2.99.8), encoded by k141_1365_2 or k141_745_140 or k141_745_146.
- O-Acetyl-L-serine + Thiosulfate -> Acetate + S-Sulfo-L-cysteine in the cytosol. O-acetyl-L-serine sulfhydrylase (EC 2.5.1.47), encoded by k141_103_7 or k141_1365_2 or k141_745_140 or k141_745_146.
- 2 Reduced glutathione + S-Sulfo-L-cysteine -> L-Cysteine + Oxidized glutathione + H+ + Sulfite in the cytosol. S-sulfo-L-cysteine sulfite lyase, no gene assigned.

Genes: k141_1363_4, k141_545_6, k141_887_84, k141_212_94, k141_212_95, k141_212_96, k141_1365_2, k141_745_140, k141_745_146, k141_1404_3, k141_545_2, k141_608_121, k141_745_245, k141_745_252, k141_766_101, k141_1122_27, k141_212_88, k141_608_78, k141_1318_16, k141_103_7, k141_1079_40, k141_677_94, k141_684_51, k141_1227_141, k141_745_242, k141_1155_49, k141_1216_41, k141_212_107, k141_716_16, k141_975_24, k141_545_83, k141_677_61, k141_956_60, k141_499_88, k141_444_2, k141_956_63, k141_212_108, k141_212_109